One subsystem of Path2Models BMID000000140211, a genome-scale metabolic model of Pelagibacter sp. (strain IMCC9063): 23 reactions and 33 genes.
The model assigns no subsystems; reactions are grouped by the KEGG pathway of their KEGG reaction, so a group may be only a fragment of its pathway. Arrows are two-way because the pipeline did not curate directions.

1. 5-phosphoribosylamine:diphosphate phospho-alpha-D-ribosyltransferase (glutamate-amidating), EC 2.4.2.14
   H2O + L-glutamine zwitterion + 5-phosphoribosyl diphosphate <=> diphosphate(3-) + 5-phosphonato-D-ribosylaminium(1-) + L-glutamate  (intracellular)
   Genes: SAR11G3_00923 or MetaCyc_GHAA_940_MONOMER
   KEGG R01072

2. hydrogen-carbonate:L-glutamine amido-ligase (ADP-forming, carbamate-phosphorylating), EC 6.3.5.5
   H2O + 2 ATP + L-glutamine zwitterion + bicarbonate <=> 2 H(+) + carbamoyl phosphate(2-) + 2 ADP + L-glutamate + phosphate  (intracellular)
   Genes: SAR11G3_00739 or SAR11G3_00740 or MetaCyc_GHAA_754_MONOMER or MetaCyc_GHAA_755_MONOMER
   KEGG R00575

3. carbamoyl-phosphate:L-aspartate carbamoyltransferase, EC 2.1.3.2
   H(+) + N-carbamoyl-L-aspartate(2-) + phosphate <=> carbamoyl phosphate(2-) + L-aspartate(1-)  (intracellular)
   Genes: SAR11G3_01186 or MetaCyc_GHAA_1213_MONOMER
   KEGG R01397

4. IMP:L-aspartate ligase (GDP-forming), EC 6.3.4.4
   H(+) + IMP(2-) + L-aspartate(1-) + GTP <=> 2 H(+) + GDP(2-) + N(6)-(1,2-dicarboxylatoethyl)-AMP(4-) + phosphate  (intracellular)
   Genes: SAR11G3_01411 or MetaCyc_GHAA_1446_MONOMER
   KEGG R01135

5. N6-(1,2-dicarboxyethyl)AMP AMP-lyase (fumarate-forming), EC 4.3.2.2
   AMP + fumarate(2-) <=> N(6)-(1,2-dicarboxylatoethyl)-AMP(4-)  (intracellular)
   Genes: SAR11G3_00868 or SAR11G3_01256 or MetaCyc_GHAA_1290_MONOMER
   KEGG R01083

6. L-Aspartic acid:oxygen oxidoreductase (deaminating), EC 1.4.3.15, 1.4.3.16, 1.4.3.2
   H2O + dioxygen + L-aspartate(1-) <=> NH4(+) + hydrogen peroxide + oxaloacetate  (intracellular)
   Genes: SAR11G3_00259
   KEGG R00357

7. L-Glutamate:ammonia ligase (ADP-forming), EC 6.3.1.2
   H(+) + L-glutamine zwitterion + ADP + phosphate <=> NH4(+) + ATP + L-glutamate  (intracellular)
   Genes: SAR11G3_01248 or MetaCyc_GHAA_1281_MONOMER
   KEGG R00253

8. L-Aspartate:2-oxoglutarate aminotransferase, EC 2.6.1.1
   oxaloacetate + L-glutamate <=> 2-oxoglutarate + L-aspartate(1-)  (intracellular)
   Genes: SAR11G3_00735 or SAR11G3_00999 or MetaCyc_GHAA_458_MONOMER or MetaCyc_GHAA_750_MONOMER or MetaCyc_GHAA_1017_MONOMER
   KEGG R00355

9. L-Glutamate:NADP+ oxidoreductase (transaminating), EC 1.4.1.13
   H(+) + 2-oxoglutarate + L-glutamine zwitterion + NADPH <=> NADP(+) + 2 L-glutamate  (intracellular)
   Genes: SAR11G3_00602 or SAR11G3_00603 or SAR11G3_00735 or SAR11G3_00999 or MetaCyc_GHAA_612_MONOMER or MetaCyc_GHAA_613_MONOMER
   KEGG R00114

10. L-glutamate:NAD+ oxidoreductase (transaminating), EC 1.4.1.14
   H(+) + NADH(2-) + 2-oxoglutarate + L-glutamine zwitterion <=> NAD(+) + 2 L-glutamate  (intracellular)
   Genes: SAR11G3_00602 or SAR11G3_00603 or SAR11G3_00735 or SAR11G3_00999
   KEGG R00093

11. L-glutamine:D-fructose-6-phosphate isomerase (deaminating), EC 2.6.1.16
   L-glutamine zwitterion + beta-D-fructofuranose 6-phosphate(2-) <=> 2-ammonio-2-deoxy-D-glucopyranose 6-phosphate(1-) + L-glutamate  (intracellular)
   Genes: SAR11G3_01272 or MetaCyc_GHAA_1306_MONOMER
   KEGG R00768

12. L-Glutamine amidohydrolase, EC 1.4.1.13, 1.4.7.1, 3.5.1.2, 3.5.1.38, 4.3.3.6, 6.3.5.4, 6.3.5.5
   H2O + L-glutamine zwitterion <=> NH4(+) + L-glutamate  (intracellular)
   Genes: SAR11G3_01248 or MetaCyc_GHAA_612_MONOMER or MetaCyc_GHAA_613_MONOMER or MetaCyc_GHAA_754_MONOMER or MetaCyc_GHAA_755_MONOMER
   KEGG R00256

13. L-glutamate:NAD+ oxidoreductase (deaminating), EC 1.4.1.2, 1.4.1.3, 1.4.1.4
   H2O + NAD(+) + L-glutamate <=> H(+) + NADH(2-) + NH4(+) + 2-oxoglutarate  (intracellular)
   Genes: SAR11G3_00602 or SAR11G3_00603 or SAR11G3_00735 or SAR11G3_00999
   KEGG R00243

14. L-Glutamate:NADP+ oxidoreductase (deaminating), EC 1.4.1.13, 1.4.1.2, 1.4.1.3, 1.4.1.4
   H2O + NADP(+) + L-glutamate <=> H(+) + NH4(+) + 2-oxoglutarate + NADPH  (intracellular)
   Genes: SAR11G3_00602 or SAR11G3_00603 or SAR11G3_00735 or SAR11G3_00999 or MetaCyc_GHAA_612_MONOMER or MetaCyc_GHAA_613_MONOMER
   KEGG R00248

15. L-Alanine:2-oxoglutarate aminotransferase, EC 2.6.1.2
   pyruvate + L-glutamate <=> 2-oxoglutarate + L-alanine zwitterion  (intracellular)
   Genes: SAR11G3_01299 or SAR11G3_00735 or SAR11G3_00999
   KEGG R00258

16. L-Alanine:glyoxylate aminotransferase, EC 2.6.1.44
   pyruvate + glycine <=> L-alanine zwitterion + glyoxylate  (intracellular)
   Genes: SAR11G3_01299
   KEGG R00369

17. L-Alanine:NAD+ oxidoreductase (deaminating), EC 1.4.1.1
   H2O + L-alanine zwitterion + NAD(+) <=> H(+) + NADH(2-) + NH4(+) + pyruvate  (intracellular)
   Genes: SAR11G3_01299
   KEGG R00396

18. Succinate-semialdehyde:NAD+ oxidoreductase, EC 1.2.1.16, 1.2.1.24
   2 H(+) + NADH(2-) + succinate(2-) <=> 4-oxobutanoate + H2O + NAD(+)  (intracellular)
   Genes: SAR11G3_00623
   KEGG R00713

19. Succinate-semialdehyde:NADP+ oxidoreductase, EC 1.2.1.16, 1.2.1.79
   2 H(+) + succinate(2-) + NADPH <=> 4-oxobutanoate + H2O + NADP(+)  (intracellular)
   Genes: SAR11G3_00623
   KEGG R00714

20. L-alanine:oxaloacetate aminotransferase, EC 2.6.1.12
   pyruvate + L-aspartate(1-) <=> L-alanine zwitterion + oxaloacetate  (intracellular)
   Genes: SAR11G3_01299
   KEGG R00400

21. L-aspartate:L-glutamine amido-ligase (AMP-forming), EC 6.3.5.4
   H2O + ATP + L-glutamine zwitterion + L-aspartate(1-) <=> H(+) + diphosphate(3-) + AMP + L-asparagine zwitterion + L-glutamate  (intracellular)
   Genes: SAR11G3_00602 or SAR11G3_00603
   KEGG R00578

22. L-Citrulline:L-aspartate ligase (AMP-forming), EC 6.3.4.5
   H(+) + diphosphate(3-) + AMP + (N(omega)-L-arginino)succinate(1-) <=> L-citrulline zwitterion + ATP + L-aspartate(1-)  (intracellular)
   Genes: SAR11G3_00369 or MetaCyc_GHAA_377_MONOMER
   KEGG R01954

23. 2-(Nomega-L-arginino)succinate arginine-lyase (fumarate-forming), EC 4.3.2.1
   L-argininium(1+) + fumarate(2-) <=> (N(omega)-L-arginino)succinate(1-)  (intracellular)
   Genes: SAR11G3_00512 or MetaCyc_GHAA_520_MONOMER
   KEGG R01086

Subsystem: Alanine, aspartate and glutamate metabolism